Organism: Homo sapiens
Category: Metabolite Pathway / Metabolic

Reactions and transport
1. NADH + Dihydroxyacetone phosphate + Hydrogen Ion => NAD + Glycerol 3-phosphate; catalyst: Glycerol-3-phosphate dehydrogenase [NAD(+)], cytoplasmic (GPD1)
2. Eicosanoyl-CoA + Glycerol 3-phosphate => Coenzyme A + LPA(20:0/0:0); catalyst: Glycerol-3-phosphate acyltransferase 1, mitochondrial (GPAM)
3. LPA(20:0/0:0) + Anteisoheneicosanoyl-CoA => Coenzyme A + PA(20:0/a-21:0); catalyst: 1-acyl-sn-glycerol-3-phosphate acyltransferase alpha (AGPAT1)
4. Water + PA(20:0/a-21:0) => DG(20:0/a-21:0/0:0) + Phosphate; catalyst: Phosphatidate phosphatase LPIN1 (LPIN1)
5. Isopentadecanoyl-CoA + DG(20:0/a-21:0/0:0) => Coenzyme A + TG(20:0/a-21:0/i-15:0); catalyst: Diacylglycerol O-acyltransferase 1 (DGAT1)

Linked pathways
Glycolysis via Dihydroxyacetone phosphate

Proteins
Glycerol-3-phosphate acyltransferase 1, mitochondrial (GPAM, Q9HCL2); Glycerol-3-phosphate dehydrogenase [NAD(+)], cytoplasmic (GPD1, P21695); 1-acyl-sn-glycerol-3-phosphate acyltransferase alpha (AGPAT1, Q99943); Diacylglycerol O-acyltransferase 1 (DGAT1, O75907); Phosphatidate phosphatase LPIN1 (LPIN1, Q14693)

Metabolites
Anteisoheneicosanoyl-CoA; Coenzyme A; DG(20:0/a-21:0/0:0); Dihydroxyacetone phosphate; Eicosanoyl-CoA; Glycerol 3-phosphate; Hydrogen Ion; Isopentadecanoyl-CoA; LPA(20:0/0:0); NAD; NADH; PA(20:0/a-21:0); Phosphate; TG(20:0/a-21:0/i-15:0); Water

Summary
A triglyceride (TG, triacylglycerol, TAG, or triacylglyceride) is an ester derived from glycerol and three fatty acids. Triglycerides are the main constituents of body fat in humans and other animals, as well as vegetable fat. They are also present in the blood to enable the bidirectional transference of adipose fat and blood glucose from the liver, and are a major component of human skin oils. (Wikipedia) De novo biosynthesis of triglycerides is also known as the phosphatidic acid pathway, and it is mainly associated with the liver and adipose tissue. All membrane-localized enzymes are coloured dark green in the image. First, dihydroxyacetone phosphate (or glycerone phosphate) from glycolysis is used by the cytosolic enzyme glycerol-3-phosphate dehydrogenase [NAD(+)] to synthesize sn-glycerol 3-phosphate. Second, the mitochondrial outer membrane enzyme glycerol-3-phosphate acyltransferase esterifies an acyl-group to the sn-1 position of sn-glycerol 3-phosphate to form 1-acyl-sn-glycerol 3-phosphate (lysophosphatidic acid or LPA). The next three steps are localized to the endoplasmic reticulum membrane. The enzyme 1-acyl-sn-glycerol-3-phosphate acyltransferase converts LPA into phosphatidic acid (1,2-diacyl-sn-glycerol 3-phosphate) by esterifying an acyl-group to the sn-2 position of the glycerol backbone. Next, magnesium-dependent phosphatidate phosphatase catalyzes the conversion of phosphatidic acid into diacylglycerol. Last, the enzyme diacylglycerol O-acyltransferase synthesizes triacylglycerol from diacylglycerol and a fatty acyl-CoA.

References
PMID 18238778, PMID 21873652, PMID 16214399, PMID 8944226, PMID 24549054, PMID 7772607, PMID 14702039, PMID 17974005

Pathway: De Novo Triacylglycerol Biosynthesis TG(20:0/a-21:0/i-15:0) (SMP0034032, PW034934)